AGORA 1.03 Providencia alcalifaciens DSM 30120: Pyrimidine synthesis
Organism: Providencia alcalifaciens DSM 30120
25 reactions and 18 genes.

reaction | equation | compartment | EC | gene rule | PMID
CBPS: Carbamoyl-Phosphate Synthase (Glutamine-Hydrolysing) | 2 ATP + L-glutamine + H2O + Bicarbonate -> 2 ADP + Carbamoyl phosphate + L-glutamate(1-) + 2 H+ + phosphate | cytosol | 6.3.5.5 | 520999.6.peg.163 and 520999.6.peg.164 | -
ASPCT: aspartate carbamoyltransferase | L-aspartate(1-) + Carbamoyl phosphate -> N-Carbamoyl-L-aspartate + H+ + phosphate | cytosol | 2.1.3.2 | 520999.6.peg.876 | -
DHORTS: Dihydroorotase | (S)-dihydroorotate + H2O <-> N-Carbamoyl-L-aspartate + H+ | cytosol | 3.5.2.3 | 520999.6.peg.860 | -
CTPS2: CTP Synthase (Glutamine) | ATP + L-glutamine + H2O + UTP -> ADP + CTP + L-glutamate(1-) + 2 H+ + phosphate | cytosol | 6.3.4.2 | 520999.6.peg.2154 | -
DHORD2: dihydoorotic acid dehydrogenase (quinone8) | (S)-dihydroorotate + Ubiquinone-8 -> Orotate + Ubiquinol-8 | cytosol | - | 520999.6.peg.781 | -
OROTPT: Orotidine-5-phosphate pyrophosphate phosphoribosyltransferase | Orotate + 5-Phospho-alpha-D-ribose 1-diphosphate -> Orotidine 5-phosphate + Diphosphate | cytosol | - | 520999.6.peg.3367 | -
OMPDC: Orotidine-5-Phosphate Decarboxylase | H+ + Orotidine 5-phosphate -> CO2 + UMP | cytosol | 4.1.1.23 | 520999.6.peg.2592 | -
DHORD5: dihydroorotic acid (menaquinone-8) | (S)-dihydroorotate + Menaquinone 8 -> Menaquinol 8 + Orotate | cytosol | - | 520999.6.peg.781 | -
DHORDfum: Fumarate dependent DHORD | (S)-dihydroorotate + Fumarate -> Orotate + Succinate | cytosol | 1.3.98.1 | 520999.6.peg.781 | -
DHORDi: (S)-Dihydroorotateoxygen oxidoreductase | (S)-dihydroorotate + O2 -> Hydrogen peroxide + Orotate | cytosol | 1.3.99.11 | 520999.6.peg.781 | -
URIK1: Uridine Kinase (ATP:Uridine) | ATP + Uridine -> ADP + H+ + UMP | cytosol | 2.7.1.213, 2.7.1.48 | 520999.6.peg.2935 | -
URIK10: cytidine kinase (dCTP:Cytidine) | Cytidine + dCTP -> CMP + dCDP + H+ | cytosol | - | 520999.6.peg.2935 | -
URIK11: cytidine kinase (dUTP:Cytidine) | Cytidine + dUTP -> CMP + dUDP + H+ | cytosol | - | 520999.6.peg.2935 | -
URIK12: cytidine kinase (dATP:Cytidine) | Cytidine + dATP -> CMP + dADP + H+ | cytosol | - | 520999.6.peg.2935 | -
URIK13: cytidine kinase (dGTP:Cytidine) | Cytidine + dGTP -> CMP + dGDP + H+ | cytosol | - | 520999.6.peg.2935 | -
URIK14: cytidine kinase (dTTP:Cytidine) | Cytidine + dTTP -> CMP + dTDP + H+ | cytosol | - | 520999.6.peg.2935 | -
URIK2: uridine kinase (GTP:Uridine) | GTP + Uridine -> GDP + H+ + UMP | cytosol | 2.7.1.48 | 520999.6.peg.2935 | -
URIK3: Urik3 | ITP(3-) + Uridine -> H+ + IDP(3-) + UMP | cytosol | 2.7.1.48 | 520999.6.peg.2935 | -
URIK4: uridine kinase (UTP:Uridine) | Uridine + UTP -> H+ + UDP + UMP | cytosol | - | 520999.6.peg.2935 | -
URIK5: uridine kinase (dCTP:Uridine) | dCTP + Uridine -> dCDP + H+ + UMP | cytosol | - | 520999.6.peg.2935 | -
URIK6: uridine kinase (dUTP:Uridine) | dUTP + Uridine -> dUDP + H+ + UMP | cytosol | - | 520999.6.peg.2935 | -
URIK7: uridine kinase (dATP:Uridine) | dATP + Uridine -> dADP + H+ + UMP | cytosol | - | 520999.6.peg.2935 | -
URIK8: uridine kinase (dGTP:Uridine) | dGTP + Uridine -> dGDP + H+ + UMP | cytosol | - | 520999.6.peg.2935 | -
URIK9: uridine kinase (dTTP:Uridine) | dTTP + Uridine -> dTDP + H+ + UMP | cytosol | - | 520999.6.peg.2935 | -
YUMPS: yUMP synthetase | alpha-D-Ribose 5-phosphate + uracil <-> H2O + Pseudouridine 5-phosphate | cytosol | - | (520999.6.peg.1594 and 520999.6.peg.2063 and 520999.6.peg.3053 and 520999.6.peg.3210 and 520999.6.peg.3572 and 520999.6.peg.3617 and 520999.6.peg.3664 and 520999.6.peg.900) or (520999.6.peg.1594 and 520999.6.peg.2580 and 520999.6.peg.3210 and 520999.6.peg.3572 and 520999.6.peg.3617 and 520999.6.peg.3664) | -

Genes: 520999.6.peg.876, 520999.6.peg.163, 520999.6.peg.164, 520999.6.peg.2154, 520999.6.peg.781, 520999.6.peg.860, 520999.6.peg.2592, 520999.6.peg.3367, 520999.6.peg.2935, 520999.6.peg.1594, 520999.6.peg.2063, 520999.6.peg.3053, 520999.6.peg.3210, 520999.6.peg.3572, 520999.6.peg.3617, 520999.6.peg.3664, 520999.6.peg.900, 520999.6.peg.2580